One subsystem of blankName (saracardoso/Metabolic_Models), a genome-scale metabolic model of Homo sapiens: 4034 reactions and 586 genes (part 12 of 21).

2068. MAR03018
   tricosanoyl-CoA [cytosol] => tricosanoyl-CoA [peroxisome]
   Genes: ABCD1 Closed in the default model.

2069. MAR03020
   (15Z)-tetracosenoyl-CoA [cytosol] => (15Z)-tetracosenoyl-CoA [peroxisome]
   Genes: ABCD1

2070. MAR03021
   12,15,18,21-tetracosatetraenoyl-CoA [cytosol] => 12,15,18,21-tetracosatetraenoyl-CoA [peroxisome]
   Genes: ABCD1 Closed in the default model.

2071. MAR03022
   hexacosanoyl-CoA [cytosol] <=> hexacosanoyl-CoA [peroxisome]
   Genes: ABCD1
   Evidence: PMID 18757502

2072. MAR03023
   hexacosenoyl-CoA [cytosol] => hexacosenoyl-CoA [peroxisome]
   Genes: ABCD1

2073. MAR03024
   (9Z,12Z,15Z,18Z,21Z)-tetracosapentaenoyl-CoA [cytosol] <=> (9Z,12Z,15Z,18Z,21Z)-tetracosapentaenoyl-CoA [peroxisome]
   Genes: ABCD1

2074. MAR03025
   (9Z,12Z,15Z,18Z)-tetracosatetraenoyl-CoA [cytosol] <=> (9Z,12Z,15Z,18Z)-tetracosatetraenoyl-CoA [peroxisome]
   Genes: ABCD1

2075. MAR03473
   AMP [peroxisome] + ATP [cytosol] => AMP [cytosol] + ATP [peroxisome]
   Genes: SLC25A17
   Evidence: PMID 16756494, 9874197, 12445829, 14598172, 18406340, 9759482 Closed in the default model.

2076. MAR03947
   H2O2 [cytosol] => H2O2 [peroxisome] Closed in the default model.

2077. MAR03948
   isopentenyl-pPP [cytosol] <=> isopentenyl-pPP [peroxisome]

2078. MAR04469
   hydroxypyruvate [cytosol] => hydroxypyruvate [peroxisome] Closed in the default model.

2079. MAR04890
   H2O [cytosol] => H2O [peroxisome]
   Evidence: PMID 3888072, 4684694 Closed in the default model.

2080. MAR04900
   O2 [cytosol] <=> O2 [peroxisome]

2081. MAR04908
   ADP [cytosol] + ATP [peroxisome] <=> ADP [peroxisome] + ATP [cytosol]
   Genes: NME1-NME2 or NME3 or NME4 or NME5 or NME7 or AK9 or NME6 or NME1 or NME2
   Evidence: PMID 1459, 18406340, 8132483, 14598172

2082. MAR04915
   CoA [cytosol] <=> CoA [peroxisome]
   Evidence: PMID 14598172

2083. MAR04924
   CO2 [cytosol] <=> CO2 [peroxisome]
   Evidence: PMID 3888072, 911815

2084. MAR04945
   formyl-CoA [cytosol] <=> formyl-CoA [peroxisome]
   Evidence: PMID 11300510, 16171773, 18288723, 3768436, 911815

2085. MAR05344
   H+ [cytosol] + Pi [cytosol] <=> H+ [peroxisome] + Pi [peroxisome]
   Evidence: PMID 8691743

2086. MAR05346
   PPi [cytosol] <=> PPi [peroxisome]
   Evidence: PMID 3031070, 6253473

2087. MAR05362
   propanoyl-CoA [cytosol] => propanoyl-CoA [peroxisome] Closed in the default model.

2088. MAR05453
   Na+ [cytosol] => Na+ [peroxisome] Closed in the default model.

2089. MAR07590
   acylglycerone-phosphate [cytosol] <=> acylglycerone-phosphate [peroxisome]

2090. MAR07596
   alkyl-glycerone-3-phosphate [cytosol] <=> alkyl-glycerone-3-phosphate [peroxisome]

2091. MAR07707
   glyoxalate [cytosol] => glyoxalate [peroxisome] Closed in the default model.

2092. MAR07771
   NAD+ [peroxisome] => NAD+ [cytosol] Closed in the default model.

2093. MAR07775
   NADH [cytosol] => NADH [peroxisome] Closed in the default model.

2094. MAR07777
   NADP+ [peroxisome] => NADP+ [cytosol]

2095. MAR07779
   NADPH [cytosol] => NADPH [peroxisome]

2096. MAR07782
   ADP [cytosol] => ADP [peroxisome] Closed in the default model.

2097. MAR07783
   AMP [cytosol] => AMP [peroxisome] Closed in the default model.

2098. MAR07785
   ATP [cytosol] => ATP [peroxisome] Closed in the default model.

2099. MAR07788
   FADH2 [cytosol] => FADH2 [peroxisome] Closed in the default model.

2100. MAR07790
   FAD [cytosol] => FAD [peroxisome] Closed in the default model.

2101. MAR08020
   1-piperideine-6-carboxylate [cytosol] => 1-piperideine-6-carboxylate [peroxisome] Closed in the default model.

2102. MAR08359
   acetaldehyde [cytosol] <=> acetaldehyde [peroxisome]

2103. MAR08414
   O2- [cytosol] <=> O2- [peroxisome]

2104. MAR08754
   hypoxanthine [cytosol] => hypoxanthine [peroxisome] Closed in the default model.

2105. MAR08756
   ethanol [cytosol] <=> ethanol [peroxisome]

2106. MAR08860
   urate [peroxisome] => urate [cytosol] Closed in the default model.

2107. MAR08926
   NH3 [cytosol] <=> NH3 [peroxisome]

2108. MAR09181
   D-arginine [cytosol] <=> D-arginine [peroxisome]

2109. MAR09679
   acetate [peroxisome] => acetate [cytosol] Closed in the default model.

2110. MAR09680
   OAA [peroxisome] <=> OAA [cytosol]

2111. Transport of Oxaloacetate, Proton Symport
   H+ [cytosol] + OAA [cytosol] => H+ [extracellular] + OAA [extracellular]
   Evidence: PMID 10722937 Closed in the default model.

2112. MAR01090
   acetyl-CoA [cytosol] <=> acetyl-CoA [nucleus]

2113. MAR01095
   H+ [cytosol] => H+ [nucleus] Closed in the default model.

2114. MAR04274
   deamido-NAD [cytosol] <=> deamido-NAD [nucleus]

2115. MAR04277
   NH3 [cytosol] <=> NH3 [nucleus]

2116. MAR04535
   CMP-N-acetylneuraminate [cytosol] <=> CMP-N-acetylneuraminate [nucleus]
   Genes: SLC35A1

2117. MAR04893
   H2O [cytosol] <=> H2O [nucleus]

2118. MAR04904
   O2 [cytosol] <=> O2 [nucleus]

2119. MAR04916
   CoA [cytosol] <=> CoA [nucleus]
   Evidence: PMID 14598172

2120. MAR05422
   PPi [cytosol] <=> PPi [nucleus]

2121. MAR05423
   CTP [cytosol] <=> CTP [nucleus]

2122. MAR06617
   thioredoxin [cytosol] <=> thioredoxin [nucleus]

2123. MAR06619
   oxidized thioredoxin [cytosol] <=> oxidized thioredoxin [nucleus]

2124. MAR07653
   5-pp-inspP5 [cytosol] => 5-pp-inspP5 [nucleus] Closed in the default model.

2125. MAR07664
   biocytin [cytosol] <=> biocytin [nucleus]

2126. MAR07712
   AMP [cytosol] <=> AMP [nucleus]

2127. MAR07763
   H2O2 [cytosol] <=> H2O2 [nucleus]

2128. MAR07764
   Pi [cytosol] <=> Pi [nucleus]

2129. MAR07765
   SAM [cytosol] <=> SAM [nucleus]

2130. MAR07767
   SAH [cytosol] <=> SAH [nucleus]

2131. MAR07773
   NAD+ [cytosol] <=> NAD+ [nucleus]

2132. MAR07786
   ATP [cytosol] <=> ATP [nucleus]

2133. MAR07792
   GTP [cytosol] <=> GTP [nucleus]

2134. MAR07795
   ITP [cytosol] => ITP [nucleus] Closed in the default model.

2135. MAR07796
   UTP [cytosol] <=> UTP [nucleus]
   Genes: (NUP160 and NUP133 and NUP37 and NUP98 and NUP107 and NUP43 and NUP85) or NUP50 or NUP188 or NUP93 or NUP88 or NUP155 or NUP153 or NUP214 or NUP210 or NUP42 or NUP54 or NUP58 or NUP210L or RANBP2 or NUP205 or NUP35 or NUP62CL or NUP62 or LENG9

2136. MAR07855
   dITP [cytosol] => dITP [nucleus] Closed in the default model.

2137. MAR07857
   dTTP [cytosol] => dTTP [nucleus] Closed in the default model.

2138. MAR07860
   dCTP [cytosol] <=> dCTP [nucleus]

2139. MAR07877
   dIDP [cytosol] => dIDP [nucleus] Closed in the default model.

2140. MAR08028
   [protein]-N6,N6,N6-trimethyl-L-lysine [nucleus] => [protein]-N6,N6,N6-trimethyl-L-lysine [endoplasmic reticulum]

2141. MAR08082
   cGMP [cytosol] => cGMP [nucleus] Closed in the default model.

2142. MAR08412
   O2- [cytosol] <=> O2- [nucleus]

2143. MAR08639
   DNA [cytosol] <=> DNA [nucleus]
   Genes: NUP160 and TPR and NDC1 and NUP133 and NUP37 and SEH1L and NUP50 and AAAS and NUP188 and RAE1 and NUP93 and NUP88 and NUP98 and NUP107 and NUP155 and GLE1 and NUP43 and NUP153 and NUP85 and NUP214 and NUP210 and NUP42 and NUP54 and NUP58 and RANBP2 and AHCTF1 and NUP205 and SEC13 and DDX19B and NUP35 and POM121 and NUP62

2144. MAR08789
   nicotinamide D-ribonucleotide [cytosol] => nicotinamide D-ribonucleotide [nucleus] Closed in the default model.

2145. MAR08837
   phosphatidylinositol-4,5-bisphosphate [cytosol] => phosphatidylinositol-4,5-bisphosphate [nucleus] Closed in the default model.

2146. MAR08838
   1-phosphatidyl-1D-myo-inositol-4-phosphate [cytosol] => 1-phosphatidyl-1D-myo-inositol-4-phosphate [nucleus] Closed in the default model.

2147. MAR08839
   1D-myo-inositol-1,3,4,5,6-pentakisphosphate [cytosol] => 1D-myo-inositol-1,3,4,5,6-pentakisphosphate [nucleus] Closed in the default model.

2148. MAR08840
   1D-myo-inositol-1,3,4,6-tetrakisphosphate [cytosol] => 1D-myo-inositol-1,3,4,6-tetrakisphosphate [nucleus] Closed in the default model.

2149. MAR08841
   1D-myo-inositol-1,4-bisphosphate [cytosol] => 1D-myo-inositol-1,4-bisphosphate [nucleus] Closed in the default model.

2150. MAR08842
   inositol-1-phosphate [cytosol] => inositol-1-phosphate [nucleus] Closed in the default model.

2151. MAR08843
   myo-inositol-hexakisphosphate [cytosol] => myo-inositol-hexakisphosphate [nucleus] Closed in the default model.

2152. MAR08844
   1D-myo-inositol-bisdiphosphate-tetrakisphosphate [cytosol] => 1D-myo-inositol-bisdiphosphate-tetrakisphosphate [nucleus] Closed in the default model.

2153. MAR08845
   triphosphate [cytosol] <=> triphosphate [nucleus]

2154. MAR08909
   IDP [cytosol] => IDP [nucleus] Closed in the default model.

2155. MAR09673
   tetrahydrobiopterin [nucleus] <=> tetrahydrobiopterin [cytosol]

2156. Transport of 5,6,7,8-Tetrahydrobiopterin
   tetrahydrobiopterin [cytosol] <=> tetrahydrobiopterin [extracellular]
   Evidence: PMID 24870542

2157. MAR09674
   1,2-diacylglycerol-LD-TAG pool [nucleus] => 1,2-diacylglycerol-LD-TAG pool [cytosol] Closed in the default model.

2158. Diacylglycerol Transport, EC 2.7.1.107
   1,2-diacylglycerol-LD-TAG pool [extracellular] <=> 1,2-diacylglycerol-LD-TAG pool [cytosol]

2159. MAR00791
   D-galactosyl-N-acylsphingosine [cytosol] <=> D-galactosyl-N-acylsphingosine [lysosome]

2160. MAR00796
   SM pool [cytosol] <=> SM pool [lysosome]

2161. MAR05249
   SM pool [lysosome] => SM pool [endoplasmic reticulum] Closed in the default model.

2162. MAR00798
   sphingosine [cytosol] <=> sphingosine [lysosome]

2163. MAR00802
   globotriaosylceramide [cytosol] <=> globotriaosylceramide [lysosome]

2164. MAR00831
   GM1 [cytosol] => GM1 [lysosome] Closed in the default model.

2165. MAR00913
   psychosine [cytosol] <=> psychosine [lysosome]

2166. MAR00929
   PAPS [cytosol] => PAPS [lysosome] Closed in the default model.

2167. MAR02087
   4-hydroxy-17beta-estradiol [cytosol] => 4-hydroxy-17beta-estradiol [lysosome] Closed in the default model.

2168. MAR02090
   17beta-estradiol-3,4-semiquinone [cytosol] => 17beta-estradiol-3,4-semiquinone [lysosome] Closed in the default model.

2169. MAR02101
   17beta-estradiol-2,3-semiquinone [cytosol] <=> 17beta-estradiol-2,3-semiquinone [lysosome]

2170. MAR03987
   chitobiose [extracellular] => chitobiose [lysosome]
   Evidence: PMID 17267599

2171. MAR04887
   H2O [cytosol] => H2O [lysosome]
   Evidence: PMID 3888072, 4684694

2172. MAR04907
   ADP [lysosome] + ATP [cytosol] => ADP [cytosol] + ATP [lysosome]
   Genes: NME1-NME2 or NME3 or NME4 or NME5 or NME7 or AK9 or NME6 or NME1 or NME2
   Evidence: PMID 1459, 18406340, 8132483, 14598172

2173. MAR04962
   N-acetylglucosamine [lysosome] => N-acetylglucosamine [cytosol]
   Evidence: PMID 3988731, 6706970, 7050120

2174. MAR04960
   N-acetylglucosamine [cytosol] => N-acetylglucosamine [endoplasmic reticulum]
   Evidence: PMID 3988731, 6706970, 7050120 Closed in the default model.

2175. MAR05047
   Pi [lysosome] => Pi [cytosol]
   Genes: SLC25A19
   Evidence: PMID 8691743

2176. MAR05048
   arginine [lysosome] => arginine [cytosol]
   Genes: SLC36A1
   Evidence: PMID 17466261, 7718542, 10049700, 10072483, 10391915, 10574970, 11004451, 11311135, 11389679, 11557028, 11564694, 11742812, 11827462, 12117417, 12824232, 14574404, 14770310, 7690540, 9751058, 9759917, 12883891, 16288981, 1904693, 4424190, 6432599, 9868191, 15465786, 16082501

2177. MAR05049
   asparagine [lysosome] => asparagine [cytosol]
   Genes: SLC36A1
   Evidence: PMID 11452978

2178. MAR05050
   aspartate [lysosome] => aspartate [cytosol]
   Genes: SLC36A1

2179. MAR05051
   cysteine [lysosome] => cysteine [cytosol]
   Genes: SLC36A1
   Evidence: PMID 911815

2180. MAR05052
   glutamine [lysosome] => glutamine [cytosol]
   Genes: SLC36A1
   Evidence: PMID 11311135, 11742806, 15280038, 16785209, 9829974

2181. MAR05053
   glycine [lysosome] => glycine [cytosol]
   Genes: SLC36A1
   Evidence: PMID 16171773, 911815 Closed in the default model.

2182. MAR05054
   histidine [lysosome] => histidine [cytosol]
   Genes: SLC36A1
   Evidence: PMID 14770310, 11004451, 15465786, 16082501, 17466261, 7718542, 10049700, 10072483, 10391915, 10574970, 11311135, 11389679, 11557028, 11564694, 11742812, 11827462, 12117417, 12824232, 14574404, 7690540, 9751058, 9759917, 12883891, 16288981, 1904693, 4424190, 6432599, 9868191 Closed in the default model.

2183. MAR05055
   leucine [lysosome] => leucine [cytosol]
   Genes: SLC36A1
   Evidence: PMID 911815, 12930836, 16288981

2184. MAR05056
   lysine [lysosome] => lysine [cytosol]
   Genes: SLC36A1
   Evidence: PMID 17466261, 7718542, 10049700, 10072483, 10391915, 10574970, 11004451, 11311135, 11389679, 11557028, 11564694, 11742812, 11827462, 12117417, 12824232, 14574404, 14770310, 7690540, 9751058, 9759917, 12883891, 16288981, 1904693, 4424190, 6432599, 9868191, 15465786, 16082501

2185. MAR05057
   methionine [lysosome] => methionine [cytosol]
   Genes: SLC36A1
   Evidence: PMID 12930836, 16288981, 911815, 10049700, 10574970, 11389679, 11557028, 11564694, 12824232, 14574404

2186. MAR05058
   phenylalanine [lysosome] => phenylalanine [cytosol]
   Genes: SLC36A1
   Evidence: PMID 10049700, 10574970, 11389679, 11557028, 11564694, 12824232, 14574404

2187. MAR05059
   proline [lysosome] => proline [cytosol]
   Genes: SLC36A1
   Evidence: PMID 11004451, 911815 Closed in the default model.

2188. MAR05060
   serine [lysosome] => serine [cytosol]
   Genes: SLC36A1
   Evidence: PMID 11004451, 911815

2189. MAR05061
   tryptophan [lysosome] => tryptophan [cytosol]
   Genes: SLC36A1

2190. MAR05062
   tyrosine [lysosome] => tyrosine [cytosol]
   Genes: OCA2 or SLC36A1
   Evidence: PMID 12930836, 16288981, 911815, 10049700, 10574970, 11389679, 11557028, 11564694, 12824232, 14574404

2191. MAR05063
   valine [lysosome] => valine [cytosol]
   Genes: SLC36A1

2192. MAR05064
   alanine [lysosome] => alanine [cytosol]
   Genes: SLC36A1
   Evidence: PMID 4684694, 911815 Closed in the default model.

2193. MAR05065
   isoleucine [lysosome] => isoleucine [cytosol]
   Genes: SLC36A1
   Evidence: PMID 11004451, 11078698, 11311135, 11742806, 16785209, 911815

2194. MAR05066
   threonine [lysosome] => threonine [cytosol]
   Genes: SLC36A1
   Evidence: PMID 911815

2195. MAR05067
   glutamate [lysosome] => glutamate [cytosol]
   Genes: SLC36A1

2196. MAR05226
   GM2A [cytosol] => GM2A [lysosome] Closed in the default model.

2197. MAR05228
   apocytochrome-C [cytosol] => apocytochrome-C [lysosome] Closed in the default model.

2198. MAR05230
   LPL [cytosol] => LPL [lysosome] Closed in the default model.

2199. MAR07199
   [protein]-L-serine [cytosol] => [protein]-L-serine [lysosome] Closed in the default model.

2200. MAR07198
   [protein]-L-serine [lysosome] <=> [protein]-L-serine [endoplasmic reticulum]

2201. MAR07432
   [protein]-L-serine [Golgi apparatus] <=> [protein]-L-serine [lysosome]

2202. MAR07252
   D-xylose [lysosome] => D-xylose [cytosol]

2203. MAR08867
   D-xylose [cytosol] <=> D-xylose [extracellular]
   Genes: SLC2A3

2204. MAR07283
   [protein]-L-asparagine [cytosol] => [protein]-L-asparagine [lysosome] Closed in the default model.

2205. MAR07284
   [protein]-L-asparagine [lysosome] <=> [protein]-L-asparagine [endoplasmic reticulum]

2206. MAR07430
   mannose [lysosome] => mannose [cytosol]

2207. MAR04973
   mannose [cytosol] <=> mannose [extracellular]
   Genes: SLC2A3 or SLC2A1 or SLC2A2
   Evidence: PMID 12750891

2208. MAR04975
   mannose [extracellular] + Na+ [extracellular] => mannose [cytosol] + Na+ [cytosol]
   Genes: SLC5A9 Closed in the default model.

2209. MAR07470
   UDP-N-acetyl-D-galactosamine [cytosol] <=> UDP-N-acetyl-D-galactosamine [lysosome]

2210. MAR07711
   AMP [cytosol] <=> AMP [lysosome]

2211. MAR07720
   CMP [cytosol] <=> CMP [lysosome]

2212. MAR07724
   dTMP [cytosol] <=> dTMP [lysosome]

2213. MAR07730
   CoA [cytosol] => CoA [lysosome] Closed in the default model.

2214. MAR07732
   dephospho-CoA [cytosol] => dephospho-CoA [lysosome] Closed in the default model.

2215. MAR07762
   H2O2 [cytosol] <=> H2O2 [lysosome]

2216. MAR07799
   ATP [cytosol] + 3 H+ [cytosol] + H2O [cytosol] => ADP [cytosol] + 4 H+ [lysosome] + Pi [cytosol]
   Genes: ATP6V0A1 or ATP6V1H or ATP6AP1 or ATP6V0A4 or TCIRG1 or ATP6V0B or ATP6V0D2 or ATP6V0D1 or ATP6V0A2 or ATP6V0C Closed in the default model.

2217. MAR07907
   de-Fuc form of PA6 [extracellular] => de-Fuc form of PA6 [lysosome] Closed in the default model.

2218. MAR07927
   10-formyl-THF [cytosol] <=> 10-formyl-THF [lysosome]

2219. MAR08118
   pentaglutamyl-folate(DHF) [cytosol] => pentaglutamyl-folate(DHF) [lysosome] Closed in the default model.

2220. MAR08131
   dihydrofolate [cytosol] <=> dihydrofolate [lysosome]

2221. MAR08196
   beta-GalNAc-globoside [cytosol] => beta-GalNAc-globoside [lysosome] Closed in the default model.

2222. MAR08200
   alpha-GalNAc-globoside [cytosol] => alpha-GalNAc-globoside [lysosome] Closed in the default model.

2223. MAR08203
   globoside [cytosol] <=> globoside [lysosome]

2224. MAR08208
   sulfatide galactocerebroside [cytosol] => sulfatide galactocerebroside [lysosome] Closed in the default model.

2225. MAR08216
   digalactosylceramide [cytosol] <=> digalactosylceramide [lysosome]

2226. MAR08370
   N-acetylgalactosamine [lysosome] => N-acetylgalactosamine [cytosol]

2227. MAR08193
   N-acetylgalactosamine [cytosol] => N-acetylgalactosamine [Golgi apparatus] Closed in the default model.

2228. N-Acetylgalactosamine Export
   N-acetylgalactosamine [cytosol] => N-acetylgalactosamine [extracellular]
   Evidence: PMID 25901891

2229. MAR08588
   maltose [cytosol] => maltose [lysosome] Closed in the default model.

2230. MAR08590
   maltotriose [cytosol] => maltotriose [lysosome] Closed in the default model.

2231. MAR08753
   methanol [cytosol] => methanol [lysosome] Closed in the default model.

2232. MAR08765
   galactose [lysosome] => galactose [cytosol]

2233. MAR04858
   galactose [cytosol] <=> galactose [extracellular]
   Genes: SLC2A3 or SLC2A1 or SLC2A8 or SLC2A2 or SLC2A10
   Evidence: PMID 11780753, 11882499, 12750891, 16669350, 1701966, 3399500

2234. MAR08876
   galactose [extracellular] + Na+ [extracellular] => galactose [cytosol] + Na+ [cytosol]
   Genes: SLC5A9 Closed in the default model.

2235. MAR08877
   galactose [extracellular] + 2 Na+ [extracellular] => galactose [cytosol] + 2 Na+ [cytosol]
   Genes: SLC5A1 Closed in the default model.

2236. Transport of D-Galactose from Extracellular Space to Cytosol of Mucosal Cells in Small Intestine
   ATP [cytosol] + galactose [extracellular] + H2O [cytosol] + 2 Na+ [extracellular] => ADP [cytosol] + galactose [cytosol] + H+ [cytosol] + 2 Na+ [cytosol] + Pi [cytosol]
   Genes: SLC5A1
   Evidence: PMID 20522896, 14642859 Closed in the default model.

2237. D-Galactose Transport via Proton Symport, EC 2.4.1.92
   galactose [extracellular] + 2 H+ [extracellular] => galactose [cytosol] + 2 H+ [cytosol]
   Genes: SLC5A1
   Evidence: PMID 11024018, 11034615, 12748858, 2490366, 8063771 Closed in the default model.

2238. MAR08858
   UDP [cytosol] <=> UDP [lysosome]

2239. MAR08875
   6-deoxy-L-galactose [lysosome] => 6-deoxy-L-galactose [cytosol]

2240. MAR08885
   glucose [lysosome] => glucose [cytosol]

2241. MAR05029
   glucose [cytosol] => glucose [extracellular]
   Genes: SLC2A3 or SLC2A9 or SLC2A1 or SLC2A11 or SLC2A8 or SLC5A2 or SLC2A5 or SLC2A12 or SLC2A6 or SLC2A2 or SLC2A14 or SLC2A4 or SLC2A7 or SLC2A10
   Evidence: PMID 11780753, 11780754, 11882499, 16314530, 16669350, 9770484 Closed in the default model.

2242. MAR05450
   glucose [extracellular] + Na+ [extracellular] => glucose [cytosol] + Na+ [cytosol]
   Genes: SLC5A9 or SLC5A2 or SLC5A12 or SLC5A10 or SLC5A11
   Evidence: PMID 12748858 Closed in the default model.

2243. MAR07675
   glucose [cytosol] <=> glucose [Golgi apparatus]
   Genes: SLC2A1

2244. MAR05027
   glucose [cytosol] <=> glucose [endoplasmic reticulum]
   Genes: SLC2A1
   Evidence: PMID 11780753, 11780754, 11882499, 16314530, 16669350, 9770484

2245. Glucose Transport via Membrane Vesicle, EC 3.2.1.31
   glucose [endoplasmic reticulum] => glucose [extracellular]
   Evidence: PMID 11882499 Closed in the default model.

2246. MAR08884
   glucose [extracellular] + 2 Na+ [extracellular] => glucose [cytosol] + 2 Na+ [cytosol]
   Genes: SLC5A1 Closed in the default model.

2247. Transport of D-Glucose  via Proton Symport, EC 3.2.1.50
   glucose [extracellular] + 2 H+ [extracellular] => glucose [cytosol] + 2 H+ [cytosol]
   Genes: SLC5A1
   Evidence: PMID 11024018, 11034615, 12748858, 2490366, 8063771 Closed in the default model.

2248. Transport of D-Glucose from Extracellular Space to Cytosol of Mucosal Cells in Small Intestine
   ATP [cytosol] + glucose [extracellular] + H2O [cytosol] + 2 Na+ [extracellular] => ADP [cytosol] + glucose [cytosol] + H+ [cytosol] + 2 Na+ [cytosol] + Pi [cytosol]
   Genes: SLC5A1
   Evidence: PMID 20522896, 14642859 Closed in the default model.

2249. MAR08908
   H+ [cytosol] + L-iduronic acid [cytosol] <=> H+ [lysosome] + L-iduronic acid [lysosome]
   Genes: SLC17A5

2250. MAR09672
   fatty acid pool [lysosome] => fatty acid pool [cytosol]

2251. MAR08720
   fatty acid pool [cytosol] => fatty acid pool [extracellular] Closed in the default model.

2252. fatty acid pool transport (Cytosol to Peroxisome)
   fatty acid pool [cytosol] <=> fatty acid pool [peroxisome]

2253. MAR00612
   CDP-diacylglycerol-LD-PI pool [lysosome] => CDP-diacylglycerol-LD-PI pool [endoplasmic reticulum]

2254. MAR04961
   N-acetylglucosamine [lysosome] => N-acetylglucosamine [endoplasmic reticulum]
   Evidence: PMID 3988731, 6706970, 7050120 Closed in the default model.

2255. MAR05250
   PI pool [lysosome] => PI pool [endoplasmic reticulum]

2256. MAR00467
   PI pool [cytosol] <=> PI pool [endoplasmic reticulum]

2257. MAR05251
   PC-LD pool [lysosome] => PC-LD pool [endoplasmic reticulum]

2258. MAR00461
   PC-LD pool [cytosol] <=> PC-LD pool [endoplasmic reticulum]
   Genes: PCTP

2259. MAR05252
   PE-LD pool [lysosome] => PE-LD pool [endoplasmic reticulum]

2260. Transport of Lysophosphatidylethanolamine
   2 PE-LD pool [cytosol] <=> 2 PE-LD pool [endoplasmic reticulum]
   Genes: FABP1
   Evidence: PMID 9555061, 18511927, 9054409, 9082452, 19019918

2261. MAR05253
   PS-LD pool [lysosome] => PS-LD pool [endoplasmic reticulum]

2262. MAR00466
   PS-LD pool [cytosol] <=> PS-LD pool [endoplasmic reticulum]

2263. MAR05255
   2-lysolecithin pool [lysosome] => 2-lysolecithin pool [endoplasmic reticulum]

2264. MAR00462
   2-lysolecithin pool [cytosol] <=> 2-lysolecithin pool [endoplasmic reticulum]

2265. MAR09738
   (10Z)-heptadecenoic acid [lysosome] => (10Z)-heptadecenoic acid [cytosol] Closed in the default model.

2266. MAR09739
   (11Z,14Z)-eicosadienoic acid [lysosome] => (11Z,14Z)-eicosadienoic acid [cytosol] Closed in the default model.

2267. MAR09740
   (11Z,14Z,17Z)-eicosatrienoic acid [lysosome] => (11Z,14Z,17Z)-eicosatrienoic acid [cytosol] Closed in the default model.

2268. MAR09741
   (13Z)-eicosenoic acid [lysosome] => (13Z)-eicosenoic acid [cytosol] Closed in the default model.

2269. MAR09742
   (13Z)-octadecenoic acid [lysosome] => (13Z)-octadecenoic acid [cytosol] Closed in the default model.

2270. MAR09743
   (13Z,16Z)-docosadienoic acid [lysosome] => (13Z,16Z)-docosadienoic acid [cytosol] Closed in the default model.

2271. MAR09744
   (4Z,7Z,10Z,13Z,16Z)-DPA [lysosome] => (4Z,7Z,10Z,13Z,16Z)-DPA [cytosol] Closed in the default model.

2272. MAR09745
   (6Z,9Z)-octadecadienoic acid [lysosome] => (6Z,9Z)-octadecadienoic acid [cytosol] Closed in the default model.

2273. MAR09746
   (6Z,9Z,12Z,15Z,18Z)-TPA [lysosome] => (6Z,9Z,12Z,15Z,18Z)-TPA [cytosol] Closed in the default model.

2274. MAR09747
   (6Z,9Z,12Z,15Z,18Z,21Z)-THA [lysosome] => (6Z,9Z,12Z,15Z,18Z,21Z)-THA [cytosol] Closed in the default model.

2275. MAR09748
   (7Z)-octadecenoic acid [lysosome] => (7Z)-octadecenoic acid [cytosol] Closed in the default model.

2276. MAR09749
   (7Z)-tetradecenoic acid [lysosome] => (7Z)-tetradecenoic acid [cytosol] Closed in the default model.

2277. MAR09750
   (9E)-tetradecenoic acid [lysosome] => (9E)-tetradecenoic acid [cytosol] Closed in the default model.

2278. MAR09751
   (9Z,12Z,15Z,18Z)-TTA [lysosome] => (9Z,12Z,15Z,18Z)-TTA [cytosol] Closed in the default model.

2279. MAR09752
   (9Z,12Z,15Z,18Z,21Z)-TPA [lysosome] => (9Z,12Z,15Z,18Z,21Z)-TPA [cytosol] Closed in the default model.

2280. MAR09753
   10,13,16,19-docosatetraenoic acid [lysosome] => 10,13,16,19-docosatetraenoic acid [cytosol] Closed in the default model.

2281. MAR09754
   10,13,16-docosatriynoic acid [lysosome] => 10,13,16-docosatriynoic acid [cytosol] Closed in the default model.

2282. MAR09755
   12,15,18,21-tetracosatetraenoic acid [lysosome] => 12,15,18,21-tetracosatetraenoic acid [cytosol] Closed in the default model.

2283. MAR09756
   13,16,19-docosatrienoic acid [lysosome] => 13,16,19-docosatrienoic acid [cytosol] Closed in the default model.

2284. MAR09757
   7-palmitoleic acid [lysosome] => 7-palmitoleic acid [cytosol] Closed in the default model.

2285. MAR09758
   8,11-eicosadienoic acid [lysosome] => 8,11-eicosadienoic acid [cytosol] Closed in the default model.

2286. MAR09759
   9-eicosenoic acid [lysosome] => 9-eicosenoic acid [cytosol] Closed in the default model.

2287. MAR09760
   9-heptadecylenic acid [lysosome] => 9-heptadecylenic acid [cytosol] Closed in the default model.

2288. MAR09761
   adrenic acid [lysosome] => adrenic acid [cytosol] Closed in the default model.

2289. MAR09762
   arachidonate [lysosome] => arachidonate [cytosol] Closed in the default model.

2290. MAR09763
   behenic acid [lysosome] => behenic acid [cytosol] Closed in the default model.

2291. MAR09764
   cerotic acid [lysosome] => cerotic acid [cytosol] Closed in the default model.

2292. MAR09765
   cis-cetoleic acid [lysosome] => cis-cetoleic acid [cytosol] Closed in the default model.

2293. MAR09766
   cis-erucic acid [lysosome] => cis-erucic acid [cytosol] Closed in the default model.

2294. MAR09767
   cis-gondoic acid [lysosome] => cis-gondoic acid [cytosol] Closed in the default model.

2295. MAR09768
   cis-vaccenic acid [lysosome] => cis-vaccenic acid [cytosol] Closed in the default model.

2296. MAR09769
   DHA [lysosome] => DHA [cytosol] Closed in the default model.

2297. MAR09770
   dihomo-gamma-linolenate [lysosome] => dihomo-gamma-linolenate [cytosol] Closed in the default model.

2298. MAR09771
   DPA [lysosome] => DPA [cytosol] Closed in the default model.

2299. MAR09772
   eicosanoate [lysosome] => eicosanoate [cytosol] Closed in the default model.

2300. MAR09773
   elaidate [lysosome] => elaidate [cytosol] Closed in the default model.

2301. MAR09774
   EPA [lysosome] => EPA [cytosol] Closed in the default model.

2302. MAR09775
   gamma-linolenate [lysosome] => gamma-linolenate [cytosol] Closed in the default model.

2303. MAR09776
   henicosanoic acid [lysosome] => henicosanoic acid [cytosol] Closed in the default model.

2304. MAR09777
   lauric acid [lysosome] => lauric acid [cytosol] Closed in the default model.

2305. MAR09778
   lignocerate [lysosome] => lignocerate [cytosol] Closed in the default model.

2306. MAR09779
   linoleate [lysosome] => linoleate [cytosol] Closed in the default model.

2307. MAR09780
   linolenate [lysosome] => linolenate [cytosol] Closed in the default model.

2308. MAR09781
   margaric acid [lysosome] => margaric acid [cytosol] Closed in the default model.

2309. MAR09782
   mead acid [lysosome] => mead acid [cytosol] Closed in the default model.

2310. MAR09783
   myristic acid [lysosome] => myristic acid [cytosol] Closed in the default model.

2311. MAR09784
   nervonic acid [lysosome] => nervonic acid [cytosol] Closed in the default model.

2312. MAR00339
   ATP [cytosol] + H2O [cytosol] + nervonic acid [cytosol] => ADP [cytosol] + H+ [cytosol] + nervonic acid [extracellular] + Pi [cytosol]
   Genes: ABCA1 Closed in the default model.

2313. MAR00336
   nervonic acid [extracellular] => nervonic acid [cytosol]
   Genes: SLC27A6 or FABP3 or SLC27A1 or CD36 or SLC27A3 or FABP2 or FABP1 or FABP7 or FABP5 or SLC27A4 or FABP6 or FABP4 or FABP12 or FABP9 Closed in the default model.

2314. MAR08947, EC 6.2.1.-
   Na+ [extracellular] + nervonic acid [extracellular] => Na+ [cytosol] + nervonic acid [cytosol]
   Genes: SLC27A6 or SLC27A1 or SLC27A3 or SLC27A4

2315. Transport of 15-Tetracosenoate, Diffusion
   ATP [cytosol] + H2O [cytosol] + nervonic acid [extracellular] => ADP [cytosol] + H+ [cytosol] + nervonic acid [cytosol] + Pi [cytosol]
   Genes: SLC27A5 or SLC27A6 or SLC27A1 or SLC27A2 or SLC27A3 or SLC27A4
   Evidence: PMID 16868315, 17901542, 16357361, 17495600 Closed in the default model.

2316. MAR09785
   nonadecylic acid [lysosome] => nonadecylic acid [cytosol] Closed in the default model.

2317. MAR00281
   ATP [cytosol] + H2O [cytosol] + nonadecylic acid [cytosol] => ADP [cytosol] + H+ [cytosol] + nonadecylic acid [extracellular] + Pi [cytosol]
   Genes: ABCA1 Closed in the default model.

2318. MAR00278
   nonadecylic acid [extracellular] => nonadecylic acid [cytosol]
   Genes: SLC27A6 or FABP3 or SLC27A1 or CD36 or SLC27A3 or FABP2 or FABP1 or FABP7 or FABP5 or SLC27A4 or FABP6 or FABP4 or FABP12 or FABP9

2319. MAR09786
   oleate [lysosome] => oleate [cytosol] Closed in the default model.

2320. MAR00265
   ATP [cytosol] + H2O [cytosol] + oleate [cytosol] => ADP [cytosol] + H+ [cytosol] + oleate [extracellular] + Pi [cytosol]
   Genes: ABCA1
   Evidence: PMID 16858612 Closed in the default model.

2321. MAR00262
   oleate [extracellular] => oleate [cytosol]
   Genes: SLC27A6 or FABP3 or SLC27A1 or CD36 or SLC27A3 or FABP2 or FABP1 or FABP7 or FABP5 or SLC27A4 or FABP6 or FABP4 or FABP12 or FABP9
   Evidence: PMID 12883891, 12856180, 11023036, 1554704, 18021224, 4553030, 793184, 8725559, 8781017, 12739169 Closed in the default model.

2322. Transport of Octadecenoyl Coeznyme A into the Enterocytes
   2 oleate [cytosol] => 2 oleate [endoplasmic reticulum]
   Genes: FABP1
   Evidence: PMID 9555061, 18511927, 9054409, 9082452, 19019918 Closed in the default model.

2323. MAR08940, EC 6.2.1.-
   Na+ [extracellular] + oleate [extracellular] => Na+ [cytosol] + oleate [cytosol]
   Genes: SLC27A6 or SLC27A1 or SLC27A3 or SLC27A4 Closed in the default model.

2324. Uptake of Octadecenoate
   ATP [cytosol] + CoA [cytosol] + oleate [extracellular] => AMP [cytosol] + oleoyl-CoA [cytosol] + PPi [cytosol]
   Genes: SLC27A4
   Evidence: PMID 10518211, 20086080, 12856180, 26635907

2325. Fatty Acid Intracellular Transport
   oleoyl-CoA [cytosol] <=> oleoyl-CoA [peroxisome]

2326. Postulated Transport Reaction, EC 2.3.1.86
   oleoyl-CoA [cytosol] => oleoyl-CoA [mitochondria] Closed in the default model.

2327. MAR09787
   omega-3-arachidonic acid [lysosome] => omega-3-arachidonic acid [cytosol] Closed in the default model.

2328. MAR00359
   ATP [cytosol] + H2O [cytosol] + omega-3-arachidonic acid [cytosol] => ADP [cytosol] + H+ [cytosol] + omega-3-arachidonic acid [extracellular] + Pi [cytosol]
   Genes: ABCA1 Closed in the default model.

2329. MAR00356
   omega-3-arachidonic acid [extracellular] => omega-3-arachidonic acid [cytosol]
   Genes: SLC27A6 or FABP3 or SLC27A1 or CD36 or SLC27A3 or FABP2 or FABP1 or FABP7 or FABP5 or SLC27A4 or FABP6 or FABP4 or FABP12 or FABP9

2330. MAR09788
   palmitate [lysosome] => palmitate [cytosol] Closed in the default model.

2331. MAR09789
   palmitolate [lysosome] => palmitolate [cytosol] Closed in the default model.

2332. MAR09790
   pentadecylic acid [lysosome] => pentadecylic acid [cytosol] Closed in the default model.

2333. MAR00215
   ATP [cytosol] + H2O [cytosol] + pentadecylic acid [cytosol] => ADP [cytosol] + H+ [cytosol] + pentadecylic acid [extracellular] + Pi [cytosol]
   Genes: ABCA1 Closed in the default model.

2334. MAR00212
   pentadecylic acid [extracellular] => pentadecylic acid [cytosol]
   Genes: SLC27A6 or FABP3 or SLC27A1 or CD36 or SLC27A3 or FABP2 or FABP1 or FABP7 or FABP5 or SLC27A4 or FABP6 or FABP4 or FABP12 or FABP9

2335. MAR09791
   physeteric acid [lysosome] => physeteric acid [cytosol] Closed in the default model.

2336. MAR00211
   ATP [cytosol] + H2O [cytosol] + physeteric acid [cytosol] => ADP [cytosol] + H+ [cytosol] + physeteric acid [extracellular] + Pi [cytosol]
   Genes: ABCA1

2337. MAR00208
   physeteric acid [extracellular] => physeteric acid [cytosol]
   Genes: SLC27A6 or FABP3 or SLC27A1 or CD36 or SLC27A3 or FABP2 or FABP1 or FABP7 or FABP5 or SLC27A4 or FABP6 or FABP4 or FABP12 or FABP9 Closed in the default model.

2338. MAR09792
   stearate [lysosome] => stearate [cytosol] Closed in the default model.

2339. MAR00253
   ATP [cytosol] + H2O [cytosol] + stearate [cytosol] => ADP [cytosol] + H+ [cytosol] + Pi [cytosol] + stearate [extracellular]
   Genes: ABCA1
   Evidence: PMID 16858612

2340. MAR00248
   stearate [extracellular] => stearate [cytosol]
   Genes: SLC27A6 or FABP3 or SLC27A1 or CD36 or SLC27A3 or FABP2 or FABP1 or FABP7 or FABP5 or SLC27A4 or FABP6 or FABP4 or FABP12 or FABP9
   Evidence: PMID 12883891, 12856180, 11023036, 1554704, 18021224, 4553030, 793184, 8725559, 8781017, 12739169 Closed in the default model.

2341. MAR08941, EC 6.2.1.-
   Na+ [extracellular] + stearate [extracellular] => Na+ [cytosol] + stearate [cytosol]
   Genes: SLC27A6 or SLC27A1 or SLC27A3 or SLC27A4 Closed in the default model.

2342. Uptake of Octadecanoate (N-C18:0)
   ATP [cytosol] + CoA [cytosol] + stearate [extracellular] => AMP [cytosol] + PPi [cytosol] + stearoyl-CoA [cytosol]
   Evidence: PMID 10518211, 20086080, 12856180, 26635907 Closed in the default model.

2343. Fatty Acid Intracellular Transport, EC 2.4.99.7
   stearoyl-CoA [cytosol] <=> stearoyl-CoA [peroxisome]

2344. Transport of Stearoyl Coenzyme A from Cytosol to Peroxisomes
   ATP [cytosol] + H2O [cytosol] + stearoyl-CoA [cytosol] => ADP [cytosol] + H+ [cytosol] + Pi [cytosol] + stearoyl-CoA [peroxisome]
   Genes: ABCD1 Closed in the default model.

2345. MAR09793
   stearidonic acid [lysosome] => stearidonic acid [cytosol]
   Genes: SLC27A5 Closed in the default model.

2346. MAR00355
   ATP [cytosol] + H2O [cytosol] + stearidonic acid [cytosol] => ADP [cytosol] + H+ [cytosol] + Pi [cytosol] + stearidonic acid [extracellular]
   Genes: ABCA1 Closed in the default model.

2347. MAR00352
   stearidonic acid [extracellular] => stearidonic acid [cytosol]
   Genes: SLC27A6 or FABP3 or SLC27A1 or CD36 or SLC27A3 or FABP2 or FABP1 or FABP7 or FABP5 or SLC27A4 or FABP6 or FABP4 or FABP12 or FABP9

2348. MAR09794
   tricosanoic acid [lysosome] => tricosanoic acid [cytosol] Closed in the default model.

2349. MAR00329
   ATP [cytosol] + H2O [cytosol] + tricosanoic acid [cytosol] => ADP [cytosol] + H+ [cytosol] + Pi [cytosol] + tricosanoic acid [extracellular]
   Genes: ABCA1 Closed in the default model.

2350. MAR00326
   tricosanoic acid [extracellular] => tricosanoic acid [cytosol]
   Genes: SLC27A6 or FABP3 or SLC27A1 or CD36 or SLC27A3 or FABP2 or FABP1 or FABP7 or FABP5 or SLC27A4 or FABP6 or FABP4 or FABP12 or FABP9

2351. MAR09795
   tridecylic acid [lysosome] => tridecylic acid [cytosol] Closed in the default model.

2352. MAR00194
   ATP [cytosol] + H2O [cytosol] + tridecylic acid [cytosol] => ADP [cytosol] + H+ [cytosol] + Pi [cytosol] + tridecylic acid [extracellular]
   Genes: ABCA1 Closed in the default model.

2353. MAR00191
   tridecylic acid [extracellular] => tridecylic acid [cytosol]
   Genes: SLC27A6 or FABP3 or SLC27A1 or CD36 or SLC27A3 or FABP2 or FABP1 or FABP7 or FABP5 or SLC27A4 or FABP6 or FABP4 or FABP12 or FABP9

2354. MAR09796
   ximenic acid [lysosome] => ximenic acid [cytosol] Closed in the default model.

2355. MAR00347
   ATP [cytosol] + H2O [cytosol] + ximenic acid [cytosol] => ADP [cytosol] + H+ [cytosol] + Pi [cytosol] + ximenic acid [extracellular]
   Genes: ABCA1 Closed in the default model.

2356. MAR00344
   ximenic acid [extracellular] => ximenic acid [cytosol]
   Genes: SLC27A6 or FABP3 or SLC27A1 or CD36 or SLC27A3 or FABP2 or FABP1 or FABP7 or FABP5 or SLC27A4 or FABP6 or FABP4 or FABP12 or FABP9

2357. MAR00731
   ceramide pool [cytosol] => ceramide pool [Golgi apparatus]
   Genes: CERT1 Closed in the default model.

2358. MAR00732
   CoA [cytosol] <=> CoA [Golgi apparatus]

2359. MAR00918
   UDP-galactose [cytosol] + UMP [Golgi apparatus] <=> UDP-galactose [Golgi apparatus] + UMP [cytosol]
   Genes: SLC35A3 or SLC35D2 or SLC35B4 or SLC35D2-HSD17B3

2360. MAR07715
   UMP [cytosol] <=> UMP [lysosome]

2361. MAR07204
   UDP-glucuronate [cytosol] + UMP [Golgi apparatus] <=> UDP-glucuronate [Golgi apparatus] + UMP [cytosol]

2362. MAR07433
   UDP-N-acetyl-D-galactosamine [cytosol] + UMP [Golgi apparatus] <=> UDP-N-acetyl-D-galactosamine [Golgi apparatus] + UMP [cytosol]
   Genes: SLC35A2

2363. MAR07434
   UDP-N-acetylglucosamine [cytosol] + UMP [Golgi apparatus] <=> UDP-N-acetylglucosamine [Golgi apparatus] + UMP [cytosol]
   Genes: SLC35D2 or SLC35D2-HSD17B3

Subsystem: Transport reactions